GCA_040096145.1 (dienerlab/2026_strain_course): trehalose biosynthesis IV
Organism: an organism or community that the file does not name
3 reactions and 2 genes.

reaction | equation | compartment | EC | gene rule | PMID
Maltose alpha-D-glucosylmutase | Maltose ⇌ TRHL | cytosol | 5.4.99.16 | JBBMFH010000010_1_24 or JBBMFH010000034_1_18 | -
Maltose alpha-D-glucosylmutase | alpha-Maltose ⇌ TRHL | cytosol | 5.4.99.16 | JBBMFH010000010_1_24 or JBBMFH010000034_1_18 | -
Maltose alpha-D-glucosylmutase | beta-Maltose ⇌ TRHL | cytosol | 5.4.99.16 | JBBMFH010000010_1_24 or JBBMFH010000034_1_18 | -

Genes: JBBMFH010000010_1_24, JBBMFH010000034_1_18